AGORA2 Enterococcus faecalis B84847: Lysine metabolism
Organism: Enterococcus faecalis B84847
7 reactions and 7 genes.

- L-Aspartate 4-semialdehyde + Pyruvate <=> 4-hydroxy-tetrahydrodipicolinate + H2O + H+ in the cytosol. 4-hydroxy-tetrahydrodipicolinate synthase, encoded by 1151190.3.1731.peg or 1151190.3.186.peg.
- 4-hydroxy-tetrahydrodipicolinate + H+ + NADH <=> H2O + NAD+ + 2,3,4,5-Tetrahydrodipicolinate in the cytosol. 4-hydroxy-tetrahydrodipicolinate reductase, encoded by 1151190.3.489.peg.
- L-glutamate + H2O + H+ + 2,3,4,5-Tetrahydrodipicolinate => LL-2,6-Diaminoheptanedioate + 2-Oxoglutarate in the cytosol. L,L-diaminopimelate aminotransferase (irreversible), encoded by 1151190.3.135.peg.
- LL-2,6-Diaminoheptanedioate <=> meso-2,6-Diaminoheptanedioate in the cytosol. diaminopimelate epimerase (EC 5.1.1.7), encoded by Q9A_RS12025.
- 2-Oxoglutarate + N6-Acetyl-LL-2,6-diaminoheptanedioate <=> N Acetyl L 2 amino 6 oxopimelate + L-glutamate in the cytosol. Acetyl-L,L-diaminopimelate aminotransferase (EC 2.6.1.-), encoded by 1151190.3.136.peg.
- H2O + N6-Acetyl-LL-2,6-diaminoheptanedioate => LL-2,6-Diaminoheptanedioate + Acetate in the cytosol. N-acetyl-L,L-diaminopimelate deacetylase irreversible, encoded by 1151190.3.1682_17.peg.
- H+ + L-lysine => 1,5-Diaminopentane + CO2 in the cytosol. lysine decarboxylase (EC 4.1.1.18), no gene assigned.

Genes: 1151190.3.135.peg, 1151190.3.489.peg, 1151190.3.1731.peg, 1151190.3.186.peg, 1151190.3.136.peg, 1151190.3.1682_17.peg, Q9A_RS12025